Propanoate metabolism in Alkaliphilus metalliredigens QYMF
Subsystem of KBase model GCF_000016985.1, a genome-scale metabolic model of Alkaliphilus metalliredigens QYMF. It holds 4 reactions and 11 genes.
The model file names no subsystems; reactions are grouped by the subsystem or pathway that their identifiers have in BiGG, VMH, KEGG or MetaCyc, so a group may be only a fragment of its pathway.

reaction | equation | compartment | EC | gene rule | PMID
rxn00672_c0: (S)-methylmalonyl-CoA carboxy-lyase (propanoyl-CoA-forming) | H+ + D-methylmalonyl-CoA -> CO2 + Propionyl-CoA | cytosol | 4.1.1.41, 4.1.1.94, 7.2.4.3 | (AMET_RS15845 and AMET_RS22670) or (AMET_RS22685 and AMET_RS15860) | -
rxn04794_c0: propanoyl-CoA:formate C-propanoyltransferase | CoA + 2-Oxobutyrate <-> Formate + Propionyl-CoA | cytosol | 2.3.1.-, 2.3.1.54 | AMET_RS02545 and AMET_RS02935 and AMET_RS09815 and AMET_RS10920 and AMET_RS18865 | -
rxn00748_c0: glycerone-phosphate phosphate-lyase (methylglyoxal-forming) | Glycerone-phosphate -> Phosphate + 2-Oxopropanal | cytosol | 4.2.3.3 | AMET_RS11350 | -
rxn00985_c0: ATP:propanoate phosphotransferase | ATP + Propionate <-> ADP + Propionyl phosphate | cytosol | 2.7.2.1, 2.7.2.15 | AMET_RS13645 | -